Path2Models BMID000000142406: Ascorbate and aldarate metabolism
Organism: Escherichia coli (strain ATCC 33849 / DSM 4235 / NCIB 12045 / K12 / DH1)
15 reactions and 32 genes.
The model assigns no subsystems; reactions are grouped by the KEGG pathway of their KEGG reaction, so a group may be only a fragment of its pathway. Arrows are two-way because the pipeline did not curate directions.

1. L-ribulose-5-phosphate 4-epimerase (MNXR4588_i), EC 5.1.3.4
   D-xylulose 5-phosphate(2-) ⇌ L-ribulose 5-phosphate(2-)  (intracellular)
   Genes: EcDH1_0127 or EcDH1_3538 or EcDH1_3795 or MetaCyc_GJMW_128_MONOMER or MetaCyc_GJMW_3616_MONOMER

2. L-ribulose-5-phosphate 3-epimerase (MNXR5347_i), EC 5.-.-.-, 5.1.3.1, 5.1.3.22
   L-xylulose 5-phosphate(2-) ⇌ L-ribulose 5-phosphate(2-)  (intracellular)
   Genes: EcDH1_0128 or EcDH1_3796 or MetaCyc_GJMW_129_MONOMER or MetaCyc_GJMW_3878_MONOMER

3. 3-Dehydro-L-gulonate:NADP+ 2-oxidoreductase (MNXR5409_i), EC 1.1.1.130
   H(+) + NADPH + 2,3-diketogulonate ⇌ NADP(+) + 3-dehydro-L-gulonate  (intracellular)
   Genes: EcDH1_0135

4. ATP:3-dehydro-L-gulonate 6-phosphotransferase (MNXR165_i), EC 2.7.1.53
   H(+) + 3-dehydro-L-gulonate 6-phosphate + ADP ⇌ ATP + 3-dehydro-L-gulonate  (intracellular)
   Genes: EcDH1_0130

5. 3-Dehydro-L-gulonate:NAD+ 2-oxidoreductase (MNXR1722_i), EC 1.1.1.130
   H(+) + NADH(2-) + 2,3-diketogulonate ⇌ 3-dehydro-L-gulonate + NAD(+)  (intracellular)
   Genes: EcDH1_0135

6. UDP-glucose:NAD+ 6-oxidoreductase (MNXR24865_i), EC 1.1.1.22
   H2O + UDP-D-glucose(2-) + 2 NAD(+) ⇌ 3 H(+) + 2 NADH(2-) + UDP-alpha-D-glucuronate(3-)  (intracellular)
   Genes: EcDH1_1629 or MetaCyc_GJMW_1666_MONOMER

7. R07671 (MNXR60472_i), EC 2.7.1.69
   ascorbate + Protein N(pi)-phospho-L-histidine ⇌ Protein histidine + L-ascorbate-6-phosphate  (intracellular)
   Genes: EcDH1_3473 or EcDH1_3798 or EcDH1_3799 or EcDH1_3800

8. R07677 (MNXR30752_i), EC 3.1.1.-
   H2O + L-ascorbate-6-phosphate ⇌ H(+) + 3-dehydro-L-gulonate 6-phosphate  (intracellular)
   Genes: EcDH1_3801 or MetaCyc_GJMW_3883_MONOMER

9. 3-dehydro-L-gulonate-6-phosphate carboxy-lyase (MNXR3177_i), EC 4.1.1.85
   H(+) + 3-dehydro-L-gulonate 6-phosphate ⇌ L-xylulose 5-phosphate(2-) + CO(2)  (intracellular)
   Genes: EcDH1_0129 or EcDH1_3797 or MetaCyc_GJMW_130_MONOMER or MetaCyc_GJMW_3879_MONOMER

10. R03277 (MNXR6097_i), EC 4.1.2.20
   pyruvate + 2-hydroxy-3-oxopropanoate ⇌ 2-dehydro-3-deoxy-D-glucarate(2-)  (intracellular)
   Genes: EcDH1_0579 or MetaCyc_GJMW_590_MONOMER or MetaCyc_GJMW_1449_MONOMER

11. D-glucarate hydro-lyase (MNXR17798_i), EC 4.2.1.40
   H2O + 2-dehydro-3-deoxy-D-glucarate(2-) ⇌ D-glucarate  (intracellular)
   Genes: EcDH1_0901

12. D-Glucarate hydro-lyase (MNXR2675_i), EC 4.2.1.40
   H2O + 5-dehydro-4-deoxy-D-glucarate(2-) ⇌ D-glucarate  (intracellular)
   Genes: EcDH1_0901 or MetaCyc_GJMW_584_MONOMER or MetaCyc_GJMW_921_MONOMER or MetaCyc_GJMW_1599_MONOMER

13. 5-Dehydro-4-deoxy-D-glucarate tartronate-semialdehyde-lyase (MNXR2674_i), EC 4.1.2.20
   pyruvate + 2-hydroxy-3-oxopropanoate ⇌ 5-dehydro-4-deoxy-D-glucarate(2-)  (intracellular)
   Genes: EcDH1_0579 or MetaCyc_GJMW_590_MONOMER or MetaCyc_GJMW_1449_MONOMER

14. galactarate hydro-lyase (5-dehydro-4-deoxy-D-glucarate-forming) (MNXR2498_i), EC 4.2.1.42
   H2O + 5-dehydro-4-deoxy-D-glucarate(2-) ⇌ D-galactarate  (intracellular)
   Genes: EcDH1_0577 or MetaCyc_GJMW_588_MONOMER

15. R07674 (MNXR26627_i), EC 3.1.3.-
   H2O + L-galactose 1-phosphate(2-) ⇌ L-galactopyranose + phosphate  (intracellular)

Genes: EcDH1_0129, EcDH1_3797, MetaCyc_GJMW_130_MONOMER, MetaCyc_GJMW_3879_MONOMER, EcDH1_0130, EcDH1_0127, EcDH1_3538, EcDH1_3795, MetaCyc_GJMW_128_MONOMER, MetaCyc_GJMW_3616_MONOMER, EcDH1_0128, EcDH1_3796, MetaCyc_GJMW_129_MONOMER, MetaCyc_GJMW_3878_MONOMER, EcDH1_1629, MetaCyc_GJMW_1666_MONOMER, EcDH1_0135, EcDH1_3473, EcDH1_3798, EcDH1_3799, EcDH1_3800, EcDH1_3801, MetaCyc_GJMW_3883_MONOMER, EcDH1_0579, MetaCyc_GJMW_590_MONOMER, MetaCyc_GJMW_1449_MONOMER, EcDH1_0901, MetaCyc_GJMW_584_MONOMER, MetaCyc_GJMW_921_MONOMER, MetaCyc_GJMW_1599_MONOMER, EcDH1_0577, MetaCyc_GJMW_588_MONOMER